Path2Models BMID000000142107: Glycerolipid metabolism
Organism: Mycobacterium tuberculosis KZN 605
5 reactions and 5 genes.
The model assigns no subsystems; reactions are grouped by the KEGG pathway of their KEGG reaction, so a group may be only a fragment of its pathway. Arrows are two-way because the pipeline did not curate directions.

- H(+) + 3-phospho-D-glycerate + ADP ⇌ D-glycerate + ATP in the intracellular. ATP:(R)-glycerate 3-phosphotransferase (EC 2.7.1.31), encoded by TBXG_001758.
- a 1,2-diacylglycerol-3-phosphate + CoA ⇌ 1-acyl-sn-glycerol 3-phosphate + acyl-CoA in the intracellular. acyl-CoA:1-acyl-sn-glycerol-3-phosphate 2-O-acyltransferase (EC 2.3.1.51), encoded by TBXG_001782.
- CoA + 1-acyl-sn-glycerol 3-phosphate ⇌ acyl-CoA + sn-glycerol 3-phosphate(2-) in the intracellular. acyl-CoA:sn-glycerol-3-phosphate 1-O-acyltransferase (EC 2.3.1.15), encoded by TBXG_001478 or TBXG_002408.
- H(+) + sn-glycerol 3-phosphate(2-) + ADP ⇌ ATP + alditol in the intracellular. ATP:glycerol 3-phosphotransferase (EC 2.7.1.30), encoded by TBXG_003709.
- H2O + sn-glycerol 3-phosphate(2-) ⇌ alditol + phosphate in the intracellular. sn-glycerol-3-phosphate phosphohydrolase (EC 3.1.3.21), encoded by TBXG_003709.